modelKMX_Inulinase (edkerk/pcSecYeastSpecies): Reactions with no subsystem (part 45 of 106)
Organism: an organism or community that the file does not name
17131 reactions and 738 genes.

9454. KLMA_10484 Misfolding
   KLMA 10484 folding → KLMA 10484 misfolding  (nucleus)

9455. KLMA_10484 Misfolding
   KLMA 10484 misfolding → KLMA 10484 subunit  (nucleus)

9456. KLMA_10595_ERAD2B
   KLMA_10595_misf → KLMA_10595_misf_G1  (endoplasmic reticulum)

9457. KLMA_10595_ER no real function3
   KLMA_10595_misf_G1 → KLMA_10595_misf_G2  (endoplasmic reticulum)

9458. KLMA_10595_ER no real function4
   KLMA_10595_misf_G2 → KLMA_10595_misf_G3  (endoplasmic reticulum)

9459. KLMA 10595 GPImisfoldII
   KLMA_10595_misf_G3 → KLMA_10595_misf_G4  (endoplasmic reticulum)

9460. KLMA_10595_Survaliancecplx formation of misfoled protein_Yos9p_Hrd3p_Hrd1p_Usa1p_Der1p
   KLMA_10595_misf_G4 → KLMA_10595_misf_G5  (endoplasmic reticulum)

9461. KLMA 10595 ERAD sec Dsk2p Rad23p Uba1p complex
   KLMA 10595 misf G6 → KLMA 10595 misfolding  (cytoplasm)

9462. KLMA_10595_degradation_misfolding_c
   KLMA 10595 misfolding → KLMA 10595 subunit  (cytoplasm)

9463. r_KLMA_10595_subunit_degradation
   318 ATP + 318 H2O + KLMA 10595 subunit → 318 H+ + 318 ADP + 318 phosphate + 19 L-glycine + 17 L-serine + 17 L-glutamate + 14 L-glutamine + 13 L-aspartate + 19 L-alanine + 13 L-asparagine + 13 L-arginine + 20 L-threonine + 5 L-cysteine + 4 L-methionine + 27 L-leucine + 27 L-valine + 12 L-isoleucine + 2 L-lysine + 8 L-proline + 4 L-histidine + 6 L-phenylalanine + 6 L-tyrosine  (cytoplasm)

9464. KLMA_10595_cycle_accumulation
   KLMA_10595_misf → KLMA_10595_misf2  (endoplasmic reticulum)

9465. KLMA_10595 Mature
   KLMA_10595[Golgi] → KLMA 10595 mature[Golgi]  (Golgi)

9466. KLMA_10721 folding into n
   KLMA 10721 peptide → KLMA 10721 folding  (nucleus)

9467. KLMA_10721 Misfolding
   KLMA 10721 folding → KLMA 10721 misfolding  (nucleus)

9468. KLMA_10721 Misfolding
   KLMA 10721 misfolding → KLMA 10721 subunit  (nucleus)

9469. KLMA_10791 folding into n
   KLMA 10791 peptide → KLMA 10791 folding  (nucleus)

9470. KLMA_10791 Misfolding
   KLMA 10791 folding → KLMA 10791 misfolding  (nucleus)

9471. KLMA_10791 Misfolding
   KLMA 10791 misfolding → KLMA 10791 subunit  (nucleus)

9472. KLMA_20051 folding into n
   KLMA 20051 peptide → KLMA 20051 folding  (nucleus)

9473. KLMA_20051 Misfolding
   KLMA 20051 folding → KLMA 20051 misfolding  (nucleus)

9474. KLMA_20051 Misfolding
   KLMA 20051 misfolding → KLMA 20051 subunit  (nucleus)

9475. KLMA_20126 folding into n
   KLMA 20126 peptide → KLMA 20126 folding  (nucleus)

9476. KLMA_20126 Misfolding
   KLMA 20126 folding → KLMA 20126 misfolding  (nucleus)

9477. KLMA_20126 Misfolding
   KLMA 20126 misfolding → KLMA 20126 subunit  (nucleus)

9478. KLMA_20128 folding into n
   KLMA 20128 peptide → KLMA 20128 folding  (nucleus)

9479. KLMA_20128 Misfolding
   KLMA 20128 folding → KLMA 20128 misfolding  (nucleus)

9480. KLMA_20128 Misfolding
   KLMA 20128 misfolding → KLMA 20128 subunit  (nucleus)

9481. KLMA_20139 folding into n
   KLMA 20139 peptide → KLMA 20139 folding  (nucleus)

9482. KLMA_20139 Misfolding
   KLMA 20139 folding → KLMA 20139 misfolding  (nucleus)

9483. KLMA_20139 Misfolding
   KLMA 20139 misfolding → KLMA 20139 subunit  (nucleus)

9484. KLMA_20147 folding into n
   KLMA 20147 peptide → KLMA 20147 folding  (nucleus)

9485. KLMA_20147 Misfolding
   KLMA 20147 folding → KLMA 20147 misfolding  (nucleus)

9486. KLMA_20147 Misfolding
   KLMA 20147 misfolding → KLMA 20147 subunit  (nucleus)

9487. KLMA_20159 folding into n
   KLMA 20159 peptide → KLMA 20159 folding  (nucleus)

9488. KLMA_20159 Misfolding
   KLMA 20159 folding → KLMA 20159 misfolding  (nucleus)

9489. KLMA_20159 Misfolding
   KLMA 20159 misfolding → KLMA 20159 subunit  (nucleus)

9490. KLMA_20173 folding into n
   KLMA 20173 peptide → KLMA 20173 folding  (nucleus)

9491. KLMA_20173 Misfolding
   KLMA 20173 folding → KLMA 20173 misfolding  (nucleus)

9492. KLMA_20173 Misfolding
   KLMA 20173 misfolding → KLMA 20173 subunit  (nucleus)

9493. KLMA_20192 folding into n
   KLMA 20192 peptide → KLMA 20192 folding  (nucleus)

9494. KLMA_20192 Misfolding
   KLMA 20192 folding → KLMA 20192 misfolding  (nucleus)

9495. KLMA_20192 Misfolding
   KLMA 20192 misfolding → KLMA 20192 subunit  (nucleus)

9496. KLMA_20233 folding into n
   KLMA 20233 peptide → KLMA 20233 folding  (nucleus)

9497. KLMA_20233 Misfolding
   KLMA 20233 folding → KLMA 20233 misfolding  (nucleus)

9498. KLMA_20233 Misfolding
   KLMA 20233 misfolding → KLMA 20233 subunit  (nucleus)

9499. KLMA_20302 folding into n
   KLMA 20302 peptide → KLMA 20302 folding  (nucleus)

9500. KLMA_20302 Misfolding
   KLMA 20302 folding → KLMA 20302 misfolding  (nucleus)

9501. KLMA_20302 Misfolding
   KLMA 20302 misfolding → KLMA 20302 subunit  (nucleus)

9502. KLMA_20320 folding into n
   KLMA 20320 peptide → KLMA 20320 folding  (nucleus)

9503. KLMA_20320 Misfolding
   KLMA 20320 folding → KLMA 20320 misfolding  (nucleus)

9504. KLMA_20320 Misfolding
   KLMA 20320 misfolding → KLMA 20320 subunit  (nucleus)

9505. KLMA_20359 folding into n
   KLMA 20359 peptide → KLMA 20359 folding  (nucleus)

9506. KLMA_20359 Misfolding
   KLMA 20359 folding → KLMA 20359 misfolding  (nucleus)

9507. KLMA_20359 Misfolding
   KLMA 20359 misfolding → KLMA 20359 subunit  (nucleus)

9508. KLMA_20373 folding into n
   KLMA 20373 peptide → KLMA 20373 folding  (nucleus)

9509. KLMA_20373 Misfolding
   KLMA 20373 folding → KLMA 20373 misfolding  (nucleus)

9510. KLMA_20373 Misfolding
   KLMA 20373 misfolding → KLMA 20373 subunit  (nucleus)

9511. KLMA_20398 folding into n
   KLMA 20398 peptide → KLMA 20398 folding  (nucleus)

9512. KLMA_20398 Misfolding
   KLMA 20398 folding → KLMA 20398 misfolding  (nucleus)

9513. KLMA_20398 Misfolding
   KLMA 20398 misfolding → KLMA 20398 subunit  (nucleus)

9514. KLMA_20411 folding into n
   KLMA 20411 peptide → KLMA 20411 folding  (nucleus)

9515. KLMA_20411 Misfolding
   KLMA 20411 folding → KLMA 20411 misfolding  (nucleus)

9516. KLMA_20411 Misfolding
   KLMA 20411 misfolding → KLMA 20411 subunit  (nucleus)

9517. KLMA_20437 folding into n
   KLMA 20437 peptide → KLMA 20437 folding  (nucleus)

9518. KLMA_20437 Misfolding
   KLMA 20437 folding → KLMA 20437 misfolding  (nucleus)

9519. KLMA_20437 Misfolding
   KLMA 20437 misfolding → KLMA 20437 subunit  (nucleus)

9520. KLMA_20443 folding into n
   KLMA 20443 peptide → KLMA 20443 folding  (nucleus)

9521. KLMA_20443 Misfolding
   KLMA 20443 folding → KLMA 20443 misfolding  (nucleus)

9522. KLMA_20443 Misfolding
   KLMA 20443 misfolding → KLMA 20443 subunit  (nucleus)

9523. KLMA_20478 folding into n
   KLMA 20478 peptide → KLMA 20478 folding  (nucleus)

9524. KLMA_20478 Misfolding
   KLMA 20478 folding → KLMA 20478 misfolding  (nucleus)

9525. KLMA_20478 Misfolding
   KLMA 20478 misfolding → KLMA 20478 subunit  (nucleus)

9526. KLMA_20508 folding into n
   KLMA 20508 peptide → KLMA 20508 folding  (nucleus)

9527. KLMA_20508 Misfolding
   KLMA 20508 folding → KLMA 20508 misfolding  (nucleus)

9528. KLMA_20508 Misfolding
   KLMA 20508 misfolding → KLMA 20508 subunit  (nucleus)

9529. KLMA_20630 folding into n
   KLMA 20630 peptide → KLMA 20630 folding  (nucleus)

9530. KLMA_20630 Misfolding
   KLMA 20630 folding → KLMA 20630 misfolding  (nucleus)

9531. KLMA_20630 Misfolding
   KLMA 20630 misfolding → KLMA 20630 subunit  (nucleus)

9532. KLMA_20662 folding into n
   KLMA 20662 peptide → KLMA 20662 folding  (nucleus)

9533. KLMA_20662 Misfolding
   KLMA 20662 folding → KLMA 20662 misfolding  (nucleus)

9534. KLMA_20662 Misfolding
   KLMA 20662 misfolding → KLMA 20662 subunit  (nucleus)

9535. KLMA_20682 folding into n
   KLMA 20682 peptide → KLMA 20682 folding  (nucleus)

9536. KLMA_20682 Misfolding
   KLMA 20682 folding → KLMA 20682 misfolding  (nucleus)

9537. KLMA_20682 Misfolding
   KLMA 20682 misfolding → KLMA 20682 subunit  (nucleus)

9538. KLMA_20683 folding into n
   KLMA 20683 peptide → KLMA 20683 folding  (nucleus)

9539. KLMA_20683 Misfolding
   KLMA 20683 folding → KLMA 20683 misfolding  (nucleus)

9540. KLMA_20683 Misfolding
   KLMA 20683 misfolding → KLMA 20683 subunit  (nucleus)

9541. KLMA_20693 folding into n
   KLMA 20693 peptide → KLMA 20693 folding  (nucleus)

9542. KLMA_20693 Misfolding
   KLMA 20693 folding → KLMA 20693 misfolding  (nucleus)

9543. KLMA_20693 Misfolding
   KLMA 20693 misfolding → KLMA 20693 subunit  (nucleus)

9544. KLMA_20738 folding into n
   KLMA 20738 peptide → KLMA 20738 folding  (nucleus)

9545. KLMA_20738 Misfolding
   KLMA 20738 folding → KLMA 20738 misfolding  (nucleus)

9546. KLMA_20738 Misfolding
   KLMA 20738 misfolding → KLMA 20738 subunit  (nucleus)

9547. KLMA_20739 folding into n
   KLMA 20739 peptide → KLMA 20739 folding  (nucleus)

9548. KLMA_20739 Misfolding
   KLMA 20739 folding → KLMA 20739 misfolding  (nucleus)

9549. KLMA_20739 Misfolding
   KLMA 20739 misfolding → KLMA 20739 subunit  (nucleus)

9550. KLMA_30083 folding into n
   KLMA 30083 peptide → KLMA 30083 folding  (nucleus)

9551. KLMA_30083 Misfolding
   KLMA 30083 folding → KLMA 30083 misfolding  (nucleus)

9552. KLMA_30083 Misfolding
   KLMA 30083 misfolding → KLMA 30083 subunit  (nucleus)

9553. KLMA 30116 GPI G6 M9 ERAD2B
   KLMA_30116_GPI_G6_M9_misf → KLMA_30116_GPI_G6_M9_misf_G1  (endoplasmic reticulum)

9554. KLMA_30116_GPI_G6_M9_Survaliancecplx formation of misfoled protein_Yos9p_Hrd3p_Hrd1p_Usa1p_Der1p
   KLMA_30116_GPI_G6_M9_misf_G4 → KLMA_30116_GPI_G6_M9_misf_G5  (endoplasmic reticulum)

9555. KLMA_30116_degradation_misfolding_c
   KLMA 30116 misfolding → KLMA 30116 subunit  (cytoplasm)

9556. r_KLMA_30116_subunit_degradation
   257 ATP + 257 H2O + KLMA 30116 subunit → 257 H+ + 257 ADP + 257 phosphate + 15 L-glycine + 21 L-serine + 7 L-glutamate + 4 L-glutamine + 12 L-aspartate + 15 L-alanine + 10 L-asparagine + 10 L-arginine + 14 L-threonine + 3 L-cysteine + 6 L-tryptophan + 4 L-methionine + 18 L-leucine + 22 L-valine + 10 L-isoleucine + 9 L-lysine + 4 L-proline + 5 L-histidine + 7 L-phenylalanine + 3 L-tyrosine  (cytoplasm)

9557. KLMA 30116 GPI G6 M9 cycle accumulation
   KLMA_30116_GPI_G6_M9_misf → KLMA_30116_GPI_G6_M9_misf2  (endoplasmic reticulum)

9558. KLMA 30116 GPI G6 M8 GLNG Golgi N linked glycosylation I sec Och1p complex
   GDP-alpha-D-mannose[Golgi] + KLMA 30116 GPI G6 M8[Golgi] → GDP[Golgi] + KLMA 30116 GPI G6 M8 GNG G1[Golgi]  (Golgi)

9559. KLMA 30116 GPI G6 M8 GLNG Golgi N linked glycosylation II sec MPOLI complex
   GDP-alpha-D-mannose[Golgi] + KLMA 30116 GPI G6 M8 GNG G1[Golgi] → GDP[Golgi] + KLMA 30116 GPI G6 M8 GNG G2[Golgi]  (Golgi)

9560. KLMA 30116 GPI G6 M8 GLNG Golgi N linked glycosylation III sec MPoLII complex
   7.8 GDP-alpha-D-mannose[Golgi] + KLMA 30116 GPI G6 M8 GNG G2[Golgi] → 7.8 GDP[Golgi] + KLMA 30116 GPI G6 M8 GNG G3[Golgi]  (Golgi)

9561. KLMA 30116 GPI G6 M8 GLNG Golgi N linked glycosylation II sec Mnn1p Mnn2p Mnn5p complex
   GDP-alpha-D-mannose[Golgi] + KLMA 30116 GPI G6 M8 GNG G3[Golgi] → GDP[Golgi] + KLMA 30116 GPI G6 M8 GNG G4[Golgi]  (Golgi)

9562. KLMA_30116_GPI_G6_M8_GNG_G4 Mature
   KLMA 30116 GPI G6 M8 GNG G4[Golgi] → KLMA 30116 GPI G6 M8 GNG G4 mature[Golgi]  (Golgi)

9563. KLMA_30128 folding into n
   KLMA 30128 peptide → KLMA 30128 folding  (nucleus)

9564. KLMA_30128 Misfolding
   KLMA 30128 folding → KLMA 30128 misfolding  (nucleus)

9565. KLMA_30128 Misfolding
   KLMA 30128 misfolding → KLMA 30128 subunit  (nucleus)

9566. KLMA_30190 folding into n
   KLMA 30190 peptide → KLMA 30190 folding  (nucleus)

9567. KLMA_30190 Misfolding
   KLMA 30190 folding → KLMA 30190 misfolding  (nucleus)

9568. KLMA_30190 Misfolding
   KLMA 30190 misfolding → KLMA 30190 subunit  (nucleus)

9569. KLMA_30222 folding into n
   KLMA 30222 peptide → KLMA 30222 folding  (nucleus)

9570. KLMA_30222 Misfolding
   KLMA 30222 folding → KLMA 30222 misfolding  (nucleus)

9571. KLMA_30222 Misfolding
   KLMA 30222 misfolding → KLMA 30222 subunit  (nucleus)

9572. KLMA_30229 folding into n
   KLMA 30229 peptide → KLMA 30229 folding  (nucleus)

9573. KLMA_30229 Misfolding
   KLMA 30229 folding → KLMA 30229 misfolding  (nucleus)

9574. KLMA_30229 Misfolding
   KLMA 30229 misfolding → KLMA 30229 subunit  (nucleus)

9575. KLMA_30307 folding into n
   KLMA 30307 peptide → KLMA 30307 folding  (nucleus)

9576. KLMA_30307 Misfolding
   KLMA 30307 folding → KLMA 30307 misfolding  (nucleus)

9577. KLMA_30307 Misfolding
   KLMA 30307 misfolding → KLMA 30307 subunit  (nucleus)

9578. KLMA_30382 folding into n
   KLMA 30382 peptide → KLMA 30382 folding  (nucleus)

9579. KLMA_30382 Misfolding
   KLMA 30382 folding → KLMA 30382 misfolding  (nucleus)

9580. KLMA_30382 Misfolding
   KLMA 30382 misfolding → KLMA 30382 subunit  (nucleus)

9581. KLMA_30393 folding into n
   KLMA 30393 peptide → KLMA 30393 folding  (nucleus)

9582. KLMA_30393 Misfolding
   KLMA 30393 folding → KLMA 30393 misfolding  (nucleus)

9583. KLMA_30393 Misfolding
   KLMA 30393 misfolding → KLMA 30393 subunit  (nucleus)

9584. KLMA_30479 folding into n
   KLMA 30479 peptide → KLMA 30479 folding  (nucleus)

9585. KLMA_30479 Misfolding
   KLMA 30479 folding → KLMA 30479 misfolding  (nucleus)

9586. KLMA_30479 Misfolding
   KLMA 30479 misfolding → KLMA 30479 subunit  (nucleus)

9587. KLMA_30507 folding into n
   KLMA 30507 peptide → KLMA 30507 folding  (nucleus)

9588. KLMA_30507 Misfolding
   KLMA 30507 folding → KLMA 30507 misfolding  (nucleus)

9589. KLMA_30507 Misfolding
   KLMA 30507 misfolding → KLMA 30507 subunit  (nucleus)

9590. KLMA_30511 folding into n
   KLMA 30511 peptide → KLMA 30511 folding  (nucleus)

9591. KLMA_30511 Misfolding
   KLMA 30511 folding → KLMA 30511 misfolding  (nucleus)

9592. KLMA_30511 Misfolding
   KLMA 30511 misfolding → KLMA 30511 subunit  (nucleus)

9593. KLMA_30548 folding into n
   KLMA 30548 peptide → KLMA 30548 folding  (nucleus)

9594. KLMA_30548 Misfolding
   KLMA 30548 folding → KLMA 30548 misfolding  (nucleus)

9595. KLMA_30548 Misfolding
   KLMA 30548 misfolding → KLMA 30548 subunit  (nucleus)

9596. KLMA_30549 folding into n
   KLMA 30549 peptide → KLMA 30549 folding  (nucleus)

9597. KLMA_30549 Misfolding
   KLMA 30549 folding → KLMA 30549 misfolding  (nucleus)

9598. KLMA_30549 Misfolding
   KLMA 30549 misfolding → KLMA 30549 subunit  (nucleus)

9599. KLMA_30656 folding into n
   KLMA 30656 peptide → KLMA 30656 folding  (nucleus)

9600. KLMA_30656 Misfolding
   KLMA 30656 folding → KLMA 30656 misfolding  (nucleus)

9601. KLMA_30656 Misfolding
   KLMA 30656 misfolding → KLMA 30656 subunit  (nucleus)

9602. KLMA_40011 folding into n
   KLMA 40011 peptide → KLMA 40011 folding  (nucleus)

9603. KLMA_40011 Misfolding
   KLMA 40011 folding → KLMA 40011 misfolding  (nucleus)

9604. KLMA_40011 Misfolding
   KLMA 40011 misfolding → KLMA 40011 subunit  (nucleus)

9605. KLMA_40012 folding into n
   KLMA 40012 peptide → KLMA 40012 folding  (nucleus)

9606. KLMA_40012 Misfolding
   KLMA 40012 folding → KLMA 40012 misfolding  (nucleus)

9607. KLMA_40012 Misfolding
   KLMA 40012 misfolding → KLMA 40012 subunit  (nucleus)

9608. KLMA_40072 folding into n
   KLMA 40072 peptide → KLMA 40072 folding  (nucleus)

9609. KLMA_40072 Misfolding
   KLMA 40072 folding → KLMA 40072 misfolding  (nucleus)

9610. KLMA_40072 Misfolding
   KLMA 40072 misfolding → KLMA 40072 subunit  (nucleus)

9611. KLMA_40168 folding into n
   KLMA 40168 peptide → KLMA 40168 folding  (nucleus)

9612. KLMA_40168 Misfolding
   KLMA 40168 folding → KLMA 40168 misfolding  (nucleus)

9613. KLMA_40168 Misfolding
   KLMA 40168 misfolding → KLMA 40168 subunit  (nucleus)

9614. KLMA_40228 folding into n
   KLMA 40228 peptide → KLMA 40228 folding  (nucleus)

9615. KLMA_40228 Misfolding
   KLMA 40228 folding → KLMA 40228 misfolding  (nucleus)

9616. KLMA_40228 Misfolding
   KLMA 40228 misfolding → KLMA 40228 subunit  (nucleus)

9617. KLMA_40243 folding into n
   KLMA 40243 peptide → KLMA 40243 folding  (nucleus)

9618. KLMA_40243 Misfolding
   KLMA 40243 folding → KLMA 40243 misfolding  (nucleus)

9619. KLMA_40243 Misfolding
   KLMA 40243 misfolding → KLMA 40243 subunit  (nucleus)

9620. KLMA_40251 folding into n
   KLMA 40251 peptide → KLMA 40251 folding  (nucleus)

9621. KLMA_40251 Misfolding
   KLMA 40251 folding → KLMA 40251 misfolding  (nucleus)

9622. KLMA_40251 Misfolding
   KLMA 40251 misfolding → KLMA 40251 subunit  (nucleus)

9623. KLMA_40302 folding into n
   KLMA 40302 peptide → KLMA 40302 folding  (nucleus)

9624. KLMA_40302 Misfolding
   KLMA 40302 folding → KLMA 40302 misfolding  (nucleus)

9625. KLMA_40302 Misfolding
   KLMA 40302 misfolding → KLMA 40302 subunit  (nucleus)

9626. KLMA_40328 folding into n
   KLMA 40328 peptide → KLMA 40328 folding  (nucleus)

9627. KLMA_40328 Misfolding
   KLMA 40328 folding → KLMA 40328 misfolding  (nucleus)

9628. KLMA_40328 Misfolding
   KLMA 40328 misfolding → KLMA 40328 subunit  (nucleus)

9629. KLMA_40369 folding into n
   KLMA 40369 peptide → KLMA 40369 folding  (nucleus)

9630. KLMA_40369 Misfolding
   KLMA 40369 folding → KLMA 40369 misfolding  (nucleus)

9631. KLMA_40369 Misfolding
   KLMA 40369 misfolding → KLMA 40369 subunit  (nucleus)

9632. KLMA_40375 folding into n
   KLMA 40375 peptide → KLMA 40375 folding  (nucleus)

9633. KLMA_40375 Misfolding
   KLMA 40375 folding → KLMA 40375 misfolding  (nucleus)

9634. KLMA_40375 Misfolding
   KLMA 40375 misfolding → KLMA 40375 subunit  (nucleus)

9635. KLMA_40422 folding into n
   KLMA 40422 peptide → KLMA 40422 folding  (nucleus)

9636. KLMA_40422 Misfolding
   KLMA 40422 folding → KLMA 40422 misfolding  (nucleus)

9637. KLMA_40422 Misfolding
   KLMA 40422 misfolding → KLMA 40422 subunit  (nucleus)

9638. KLMA_40430 folding into n
   KLMA 40430 peptide → KLMA 40430 folding  (nucleus)

9639. KLMA_40430 Misfolding
   KLMA 40430 folding → KLMA 40430 misfolding  (nucleus)

9640. KLMA_40430 Misfolding
   KLMA 40430 misfolding → KLMA 40430 subunit  (nucleus)

9641. KLMA_40431 folding into n
   KLMA 40431 peptide → KLMA 40431 folding  (nucleus)

9642. KLMA_40431 Misfolding
   KLMA 40431 folding → KLMA 40431 misfolding  (nucleus)

9643. KLMA_40431 Misfolding
   KLMA 40431 misfolding → KLMA 40431 subunit  (nucleus)

9644. KLMA_40435 folding into n
   KLMA 40435 peptide → KLMA 40435 folding  (nucleus)

9645. KLMA_40435 Misfolding
   KLMA 40435 folding → KLMA 40435 misfolding  (nucleus)

9646. KLMA_40435 Misfolding
   KLMA 40435 misfolding → KLMA 40435 subunit  (nucleus)

9647. KLMA_40500 folding into n
   KLMA 40500 peptide → KLMA 40500 folding  (nucleus)

9648. KLMA_40500 Misfolding
   KLMA 40500 folding → KLMA 40500 misfolding  (nucleus)

9649. KLMA_40500 Misfolding
   KLMA 40500 misfolding → KLMA 40500 subunit  (nucleus)

9650. KLMA_40503 folding into n
   KLMA 40503 peptide → KLMA 40503 folding  (nucleus)

9651. KLMA_40503 Misfolding
   KLMA 40503 folding → KLMA 40503 misfolding  (nucleus)

9652. KLMA_40503 Misfolding
   KLMA 40503 misfolding → KLMA 40503 subunit  (nucleus)

9653. KLMA 40522 OG M1 M9 ERAD2B
   KLMA_40522_OG_M1_M9_misf → KLMA_40522_OG_M1_M9_misf_G1  (endoplasmic reticulum)

9654. KLMA 40522 OG M1 M9 GPImisfoldII
   KLMA_40522_OG_M1_M9_misf_G3 → KLMA_40522_OG_M1_M9_misf_G4  (endoplasmic reticulum)

9655. KLMA_40522_OG_M1_M9_Survaliancecplx formation of misfoled protein_Yos9p_Hrd3p_Hrd1p_Usa1p_Der1p
   KLMA_40522_OG_M1_M9_misf_G4 → KLMA_40522_OG_M1_M9_misf_G5  (endoplasmic reticulum)

9656. KLMA_40522_degradation_misfolding_c
   KLMA 40522 misfolding → KLMA 40522 subunit  (cytoplasm)

9657. r_KLMA_40522_subunit_degradation
   1196 ATP + 1196 H2O + KLMA 40522 subunit → 1196 H+ + 1196 ADP + 1196 phosphate + 70 L-glycine + 88 L-serine + 45 L-glutamate + 29 L-glutamine + 58 L-aspartate + 57 L-alanine + 59 L-asparagine + 43 L-arginine + 58 L-threonine + 8 L-cysteine + 10 L-tryptophan + 10 L-methionine + 83 L-leucine + 61 L-valine + 61 L-isoleucine + 63 L-lysine + 26 L-proline + 21 L-histidine + 49 L-phenylalanine + 22 L-tyrosine  (cytoplasm)

9658. KLMA 40522 OG M1 M9 cycle accumulation
   KLMA_40522_OG_M1_M9_misf → KLMA_40522_OG_M1_M9_misf2  (endoplasmic reticulum)

9659. KLMA 40522 OG M1 M8 GLNG Golgi N linked glycosylation I sec Och1p complex
   2 GDP-alpha-D-mannose[Golgi] + KLMA 40522 OG M1 M8[Golgi] → 2 GDP[Golgi] + KLMA 40522 OG M1 M8 GNG G1[Golgi]  (Golgi)

9660. KLMA 40522 OG M1 M8 GLNG Golgi N linked glycosylation II sec MPOLI complex
   2 GDP-alpha-D-mannose[Golgi] + KLMA 40522 OG M1 M8 GNG G1[Golgi] → 2 GDP[Golgi] + KLMA 40522 OG M1 M8 GNG G2[Golgi]  (Golgi)

9661. KLMA 40522 OG M1 M8 GLNG Golgi N linked glycosylation III sec MPoLII complex
   15.6 GDP-alpha-D-mannose[Golgi] + KLMA 40522 OG M1 M8 GNG G2[Golgi] → 15.6 GDP[Golgi] + KLMA 40522 OG M1 M8 GNG G3[Golgi]  (Golgi)

9662. KLMA 40522 OG M1 M8 GLNG Golgi N linked glycosylation II sec Mnn1p Mnn2p Mnn5p complex
   2 GDP-alpha-D-mannose[Golgi] + KLMA 40522 OG M1 M8 GNG G3[Golgi] → 2 GDP[Golgi] + KLMA 40522 OG M1 M8 GNG G4[Golgi]  (Golgi)

9663. KLMA 40522 OG M1 M8 GNG G4 GLOG Golgi O linked manosylation I sec Kre2p ktr1p ktr3p complex
   3 GDP-alpha-D-mannose[Golgi] + KLMA 40522 OG M1 M8 GNG G4[Golgi] → 3 GDP[Golgi] + KLMA 40522 OG M1 M8 GNG G4 GOG G1[Golgi]  (Golgi)

9664. KLMA 40522 OG M1 M8 GNG G4 GLOG Golgi O linked manosylation II sec Mnn1p complex
   2 GDP-alpha-D-mannose[Golgi] + KLMA 40522 OG M1 M8 GNG G4 GOG G1[Golgi] → 2 GDP[Golgi] + KLMA 40522 OG M1 M8 GNG G4 GOG G2[Golgi]  (Golgi)

9665. KLMA_40522_OG_M1_M8_GNG_G4_GOG_G2 Mature
   KLMA 40522 OG M1 M8 GNG G4 GOG G2[Golgi] → KLMA 40522 OG M1 M8 GNG G4 GOG G2 mature[Golgi]  (Golgi)

9666. KLMA_40546 folding into n
   KLMA 40546 peptide → KLMA 40546 folding  (nucleus)

9667. KLMA_40546 Misfolding
   KLMA 40546 folding → KLMA 40546 misfolding  (nucleus)

9668. KLMA_40546 Misfolding
   KLMA 40546 misfolding → KLMA 40546 subunit  (nucleus)

9669. KLMA_40555 folding into n
   KLMA 40555 peptide → KLMA 40555 folding  (nucleus)

9670. KLMA_40555 Misfolding
   KLMA 40555 folding → KLMA 40555 misfolding  (nucleus)

9671. KLMA_40555 Misfolding
   KLMA 40555 misfolding → KLMA 40555 subunit  (nucleus)

9672. KLMA_40579 folding into n
   KLMA 40579 peptide → KLMA 40579 folding  (nucleus)

9673. KLMA_40579 Misfolding
   KLMA 40579 folding → KLMA 40579 misfolding  (nucleus)

9674. KLMA_40579 Misfolding
   KLMA 40579 misfolding → KLMA 40579 subunit  (nucleus)

9675. KLMA_40607 folding into n
   KLMA 40607 peptide → KLMA 40607 folding  (nucleus)

9676. Mach_Ribosome_complex_formation
   KLMA 80365 folding [cytoplasm] + KLMA 80222 folding [cytoplasm] + KLMA 10786 folding [cytoplasm] + KLMA 60438 folding [cytoplasm] + KLMA 40482 folding [cytoplasm] + KLMA 20442 folding [cytoplasm] + KLMA 20742 folding [cytoplasm] + KLMA 70068 folding [cytoplasm] + KLMA 40189 folding [cytoplasm] + KLMA 40415 folding [cytoplasm] + KLMA 20091 folding [cytoplasm] + KLMA 20492 folding [cytoplasm] + KLMA 50210 folding [cytoplasm] + KLMA 40405 folding [cytoplasm] + KLMA 70297 folding [cytoplasm] + KLMA 50262 folding [cytoplasm] + KLMA 60313 folding [cytoplasm] + KLMA 20268 folding [cytoplasm] + KLMA 40577 folding [cytoplasm] + KLMA 40581 folding [cytoplasm] + KLMA 10700 folding [cytoplasm] + KLMA 20356 folding [cytoplasm] + KLMA 50264 folding [cytoplasm] + KLMA 40094 folding [cytoplasm] + KLMA 50008 folding [cytoplasm] + KLMA 50288 folding [cytoplasm] + KLMA 50170 folding [cytoplasm] + KLMA 60069 folding [cytoplasm] + KLMA 20590 folding [cytoplasm] + KLMA 20355 folding [cytoplasm] + KLMA 60491 folding [cytoplasm] + KLMA 10702 folding [cytoplasm] + KLMA 50200 folding [cytoplasm] + KLMA 80096 folding [cytoplasm] + KLMA 60540 folding [cytoplasm] + KLMA 80413 folding [cytoplasm] + KLMA 40443 folding [cytoplasm] + KLMA 20762 folding [cytoplasm] + KLMA 50559 folding [nucleus] + KLMA 30712 folding [cytoplasm] + KLMA 50245 folding [cytoplasm] + KLMA 40607 folding [nucleus] + KLMA 40039 folding [cytoplasm] + KLMA 10083 folding [cytoplasm] + KLMA 60504 folding [cytoplasm] + KLMA 70190 folding [cytoplasm] + KLMA 20783 folding [cytoplasm] + KLMA 70149 folding [cytoplasm] + KLMA 40452 folding [cytoplasm] + KLMA 20053 folding [cytoplasm] + KLMA 30264 folding [cytoplasm] + 2 KLMA 50473 folding [cytoplasm] + KLMA 50474 folding [cytoplasm] + KLMA 20403 folding [cytoplasm] + KLMA 20558 folding [cytoplasm] + KLMA 50194 folding [cytoplasm] + KLMA 40393 folding [cytoplasm] + KLMA 20054 folding [cytoplasm] + KLMA 70155 folding [cytoplasm] + KLMA 20495 folding [cytoplasm] + KLMA 10769 folding [cytoplasm] + KLMA 20318 folding [cytoplasm] + KLMA 40558 folding [cytoplasm] + KLMA 70358 folding [cytoplasm] + KLMA 10376 folding [cytoplasm] + KLMA 60532 folding [cytoplasm] + KLMA 40080 folding [cytoplasm] + KLMA 30066 folding [cytoplasm] + KLMA 10701 folding [cytoplasm] + KLMA 30664 folding [cytoplasm] + KLMA 20339 folding [cytoplasm] + KLMA 70037 folding [cytoplasm] + KLMA 30116 folding [cytoplasm] + KLMA 30115 folding [cytoplasm] → Mach_Ribosome_complex[c] [cytoplasm]

9677. KLMA_40607 Misfolding
   KLMA 40607 folding → KLMA 40607 misfolding  (nucleus)

9678. KLMA_40607 Misfolding
   KLMA 40607 misfolding → KLMA 40607 subunit  (nucleus)

9679. KLMA_40619 folding into n
   KLMA 40619 peptide → KLMA 40619 folding  (nucleus)

9680. KLMA_40619 Misfolding
   KLMA 40619 folding → KLMA 40619 misfolding  (nucleus)

9681. KLMA_40619 Misfolding
   KLMA 40619 misfolding → KLMA 40619 subunit  (nucleus)

9682. KLMA_50045 folding into n
   KLMA 50045 peptide → KLMA 50045 folding  (nucleus)

9683. KLMA_50045 Misfolding
   KLMA 50045 folding → KLMA 50045 misfolding  (nucleus)

9684. KLMA_50045 Misfolding
   KLMA 50045 misfolding → KLMA 50045 subunit  (nucleus)

9685. KLMA_50057 folding into n
   KLMA 50057 peptide → KLMA 50057 folding  (nucleus)

9686. KLMA_50057 Misfolding
   KLMA 50057 folding → KLMA 50057 misfolding  (nucleus)

9687. KLMA_50057 Misfolding
   KLMA 50057 misfolding → KLMA 50057 subunit  (nucleus)

9688. KLMA_50085 folding into n
   KLMA 50085 peptide → KLMA 50085 folding  (nucleus)

9689. KLMA_50085 Misfolding
   KLMA 50085 folding → KLMA 50085 misfolding  (nucleus)

9690. KLMA_50085 Misfolding
   KLMA 50085 misfolding → KLMA 50085 subunit  (nucleus)

9691. KLMA_50119 folding into n
   KLMA 50119 peptide → KLMA 50119 folding  (nucleus)

9692. KLMA_50119 Misfolding
   KLMA 50119 folding → KLMA 50119 misfolding  (nucleus)

9693. KLMA_50119 Misfolding
   KLMA 50119 misfolding → KLMA 50119 subunit  (nucleus)

9694. KLMA_50186 folding into n
   KLMA 50186 peptide → KLMA 50186 folding  (nucleus)

9695. KLMA_50186 Misfolding
   KLMA 50186 folding → KLMA 50186 misfolding  (nucleus)

9696. KLMA_50186 Misfolding
   KLMA 50186 misfolding → KLMA 50186 subunit  (nucleus)

9697. KLMA 50194 M9 ERAD2B
   KLMA_50194_M9_misf → KLMA_50194_M9_misf_G1  (endoplasmic reticulum)

9698. KLMA 50194 M9 GPImisfoldII
   KLMA_50194_M9_misf_G3 → KLMA_50194_M9_misf_G4  (endoplasmic reticulum)

9699. KLMA_50194_M9_Survaliancecplx formation of misfoled protein_Yos9p_Hrd3p_Hrd1p_Usa1p_Der1p
   KLMA_50194_M9_misf_G4 → KLMA_50194_M9_misf_G5  (endoplasmic reticulum)

9700. KLMA_50194_degradation_misfolding_c
   KLMA 50194 misfolding → KLMA 50194 subunit  (cytoplasm)

9701. r_KLMA_50194_subunit_degradation
   174 ATP + 174 H2O + KLMA 50194 subunit → 174 H+ + 174 ADP + 174 phosphate + 6 L-glycine + 13 L-serine + 7 L-glutamate + 4 L-glutamine + 7 L-aspartate + 8 L-alanine + 3 L-asparagine + 11 L-arginine + 6 L-threonine + L-methionine + 11 L-leucine + 14 L-valine + 8 L-isoleucine + 18 L-lysine + 6 L-proline + 2 L-histidine + 7 L-phenylalanine + 3 L-tyrosine  (cytoplasm)

9702. KLMA 50194 M9 cycle accumulation
   KLMA_50194_M9_misf → KLMA_50194_M9_misf2  (endoplasmic reticulum)

9703. KLMA 50194 M8 GLNG Golgi N linked glycosylation I sec Och1p complex
   GDP-alpha-D-mannose[Golgi] + KLMA 50194 M8[Golgi] → GDP[Golgi] + KLMA 50194 M8 GNG G1[Golgi]  (Golgi)

9704. KLMA 50194 M8 GLNG Golgi N linked glycosylation II sec MPOLI complex
   GDP-alpha-D-mannose[Golgi] + KLMA 50194 M8 GNG G1[Golgi] → GDP[Golgi] + KLMA 50194 M8 GNG G2[Golgi]  (Golgi)

9705. KLMA 50194 M8 GLNG Golgi N linked glycosylation III sec MPoLII complex
   7.8 GDP-alpha-D-mannose[Golgi] + KLMA 50194 M8 GNG G2[Golgi] → 7.8 GDP[Golgi] + KLMA 50194 M8 GNG G3[Golgi]  (Golgi)

9706. KLMA 50194 M8 GLNG Golgi N linked glycosylation II sec Mnn1p Mnn2p Mnn5p complex
   GDP-alpha-D-mannose[Golgi] + KLMA 50194 M8 GNG G3[Golgi] → GDP[Golgi] + KLMA 50194 M8 GNG G4[Golgi]  (Golgi)

9707. KLMA_50194_M8_GNG_G4 Mature
   KLMA 50194 M8 GNG G4[Golgi] → KLMA 50194 M8 GNG G4 mature[Golgi]  (Golgi)

9708. KLMA_50208 folding into n
   KLMA 50208 peptide → KLMA 50208 folding  (nucleus)

9709. KLMA_50208 Misfolding
   KLMA 50208 folding → KLMA 50208 misfolding  (nucleus)

9710. KLMA_50208 Misfolding
   KLMA 50208 misfolding → KLMA 50208 subunit  (nucleus)

9711. KLMA_50291 folding into n
   KLMA 50291 peptide → KLMA 50291 folding  (nucleus)

9712. KLMA_50291 Misfolding
   KLMA 50291 folding → KLMA 50291 misfolding  (nucleus)

9713. KLMA_50291 Misfolding
   KLMA 50291 misfolding → KLMA 50291 subunit  (nucleus)

9714. KLMA_50311 folding into n
   KLMA 50311 peptide → KLMA 50311 folding  (nucleus)

9715. KLMA_50311 Misfolding
   KLMA 50311 folding → KLMA 50311 misfolding  (nucleus)

9716. KLMA_50311 Misfolding
   KLMA 50311 misfolding → KLMA 50311 subunit  (nucleus)

9717. KLMA_50356 folding into n
   KLMA 50356 peptide → KLMA 50356 folding  (nucleus)

9718. KLMA_50356 Misfolding
   KLMA 50356 folding → KLMA 50356 misfolding  (nucleus)

9719. KLMA_50356 Misfolding
   KLMA 50356 misfolding → KLMA 50356 subunit  (nucleus)

9720. KLMA_50378 folding into n
   KLMA 50378 peptide → KLMA 50378 folding  (nucleus)

9721. KLMA_50378 Misfolding
   KLMA 50378 folding → KLMA 50378 misfolding  (nucleus)

9722. KLMA_50378 Misfolding
   KLMA 50378 misfolding → KLMA 50378 subunit  (nucleus)

9723. KLMA_50385 folding into n
   KLMA 50385 peptide → KLMA 50385 folding  (nucleus)

9724. KLMA_50385 Misfolding
   KLMA 50385 folding → KLMA 50385 misfolding  (nucleus)

9725. KLMA_50385 Misfolding
   KLMA 50385 misfolding → KLMA 50385 subunit  (nucleus)

9726. KLMA_50424 folding into n
   KLMA 50424 peptide → KLMA 50424 folding  (nucleus)

9727. KLMA_50424 Misfolding
   KLMA 50424 folding → KLMA 50424 misfolding  (nucleus)

9728. KLMA_50424 Misfolding
   KLMA 50424 misfolding → KLMA 50424 subunit  (nucleus)

9729. KLMA_50430 folding into n
   KLMA 50430 peptide → KLMA 50430 folding  (nucleus)

9730. KLMA_50430 Misfolding
   KLMA 50430 folding → KLMA 50430 misfolding  (nucleus)

9731. KLMA_50430 Misfolding
   KLMA 50430 misfolding → KLMA 50430 subunit  (nucleus)

9732. KLMA_50445 folding into n
   KLMA 50445 peptide → KLMA 50445 folding  (nucleus)

9733. KLMA_50445 Misfolding
   KLMA 50445 folding → KLMA 50445 misfolding  (nucleus)

9734. KLMA_50445 Misfolding
   KLMA 50445 misfolding → KLMA 50445 subunit  (nucleus)

9735. KLMA_50487 folding into n
   KLMA 50487 peptide → KLMA 50487 folding  (nucleus)

9736. KLMA_50487 Misfolding
   KLMA 50487 folding → KLMA 50487 misfolding  (nucleus)

9737. KLMA_50487 Misfolding
   KLMA 50487 misfolding → KLMA 50487 subunit  (nucleus)

9738. KLMA_50559 folding into n
   KLMA 50559 peptide → KLMA 50559 folding  (nucleus)

9739. KLMA_50559 Misfolding
   KLMA 50559 folding → KLMA 50559 misfolding  (nucleus)

9740. KLMA_50559 Misfolding
   KLMA 50559 misfolding → KLMA 50559 subunit  (nucleus)

9741. KLMA_60062 folding into n
   KLMA 60062 peptide → KLMA 60062 folding  (nucleus)

9742. KLMA_60062 Misfolding
   KLMA 60062 folding → KLMA 60062 misfolding  (nucleus)

9743. KLMA_60062 Misfolding
   KLMA 60062 misfolding → KLMA 60062 subunit  (nucleus)

9744. KLMA_60122 folding into n
   KLMA 60122 peptide → KLMA 60122 folding  (nucleus)

9745. KLMA_60122 Misfolding
   KLMA 60122 folding → KLMA 60122 misfolding  (nucleus)

9746. KLMA_60122 Misfolding
   KLMA 60122 misfolding → KLMA 60122 subunit  (nucleus)

9747. KLMA_60136 folding into n
   KLMA 60136 peptide → KLMA 60136 folding  (nucleus)

9748. KLMA_60136 Misfolding
   KLMA 60136 folding → KLMA 60136 misfolding  (nucleus)

9749. KLMA_60136 Misfolding
   KLMA 60136 misfolding → KLMA 60136 subunit  (nucleus)

9750. KLMA_60153 folding into n
   KLMA 60153 peptide → KLMA 60153 folding  (nucleus)

9751. KLMA_60153 Misfolding
   KLMA 60153 folding → KLMA 60153 misfolding  (nucleus)

9752. KLMA_60153 Misfolding
   KLMA 60153 misfolding → KLMA 60153 subunit  (nucleus)

9753. KLMA_60172 folding into n
   KLMA 60172 peptide → KLMA 60172 folding  (nucleus)

9754. KLMA_60172 Misfolding
   KLMA 60172 folding → KLMA 60172 misfolding  (nucleus)

9755. KLMA_60172 Misfolding
   KLMA 60172 misfolding → KLMA 60172 subunit  (nucleus)

9756. KLMA_60179 folding into n
   KLMA 60179 peptide → KLMA 60179 folding  (nucleus)

9757. KLMA_60179 Misfolding
   KLMA 60179 folding → KLMA 60179 misfolding  (nucleus)

9758. KLMA_60179 Misfolding
   KLMA 60179 misfolding → KLMA 60179 subunit  (nucleus)

9759. KLMA_60197 folding into n
   KLMA 60197 peptide → KLMA 60197 folding  (nucleus)

9760. KLMA_60197 Misfolding
   KLMA 60197 folding → KLMA 60197 misfolding  (nucleus)

9761. KLMA_60197 Misfolding
   KLMA 60197 misfolding → KLMA 60197 subunit  (nucleus)

9762. KLMA_60232 folding into n
   KLMA 60232 peptide → KLMA 60232 folding  (nucleus)

9763. KLMA_60232 Misfolding
   KLMA 60232 folding → KLMA 60232 misfolding  (nucleus)

9764. KLMA_60232 Misfolding
   KLMA 60232 misfolding → KLMA 60232 subunit  (nucleus)

9765. KLMA_60277 folding into n
   KLMA 60277 peptide → KLMA 60277 folding  (nucleus)

9766. KLMA_60277 Misfolding
   KLMA 60277 folding → KLMA 60277 misfolding  (nucleus)

9767. KLMA_60277 Misfolding
   KLMA 60277 misfolding → KLMA 60277 subunit  (nucleus)

9768. KLMA_60396 folding into n
   KLMA 60396 peptide → KLMA 60396 folding  (nucleus)

9769. KLMA_60396 Misfolding
   KLMA 60396 folding → KLMA 60396 misfolding  (nucleus)

9770. KLMA_60396 Misfolding
   KLMA 60396 misfolding → KLMA 60396 subunit  (nucleus)

9771. KLMA_70039 folding into n
   KLMA 70039 peptide → KLMA 70039 folding  (nucleus)

9772. KLMA_70039 Misfolding
   KLMA 70039 folding → KLMA 70039 misfolding  (nucleus)

9773. KLMA_70039 Misfolding
   KLMA 70039 misfolding → KLMA 70039 subunit  (nucleus)

9774. KLMA_70047 folding into n
   KLMA 70047 peptide → KLMA 70047 folding  (nucleus)

9775. KLMA_70047 Misfolding
   KLMA 70047 folding → KLMA 70047 misfolding  (nucleus)

9776. KLMA_70047 Misfolding
   KLMA 70047 misfolding → KLMA 70047 subunit  (nucleus)

9777. KLMA_70068_ERAD2B
   KLMA_70068_misf → KLMA_70068_misf_G1  (endoplasmic reticulum)

9778. KLMA_70068_ER no real function3
   KLMA_70068_misf_G1 → KLMA_70068_misf_G2  (endoplasmic reticulum)

9779. KLMA_70068_ER no real function4
   KLMA_70068_misf_G2 → KLMA_70068_misf_G3  (endoplasmic reticulum)

9780. KLMA 70068 GPImisfoldII
   KLMA_70068_misf_G3 → KLMA_70068_misf_G4  (endoplasmic reticulum)

9781. KLMA_70068_Survaliancecplx formation of misfoled protein_Yos9p_Hrd3p_Hrd1p_Usa1p_Der1p
   KLMA_70068_misf_G4 → KLMA_70068_misf_G5  (endoplasmic reticulum)

9782. KLMA 70068 ERAD sec Dsk2p Rad23p Uba1p complex
   KLMA 70068 misf G6 → KLMA 70068 misfolding  (cytoplasm)

9783. KLMA_70068_degradation_misfolding_c
   KLMA 70068 misfolding → KLMA 70068 subunit  (cytoplasm)

9784. r_KLMA_70068_subunit_degradation
   68 ATP + 68 H2O + KLMA 70068 subunit → 68 H+ + 68 ADP + 68 phosphate + 6 L-glycine + 6 L-serine + 2 L-glutamate + 2 L-glutamine + 2 L-aspartate + L-alanine + 3 L-asparagine + 7 L-arginine + L-cysteine + L-tryptophan + L-methionine + 2 L-leucine + L-valine + 4 L-isoleucine + 5 L-lysine + L-proline + 2 L-histidine + 3 L-phenylalanine + 4 L-tyrosine  (cytoplasm)

9785. KLMA_70068_cycle_accumulation
   KLMA_70068_misf → KLMA_70068_misf2  (endoplasmic reticulum)

9786. KLMA_70068 Mature
   KLMA_70068[Golgi] → KLMA 70068 mature[Golgi]  (Golgi)

9787. KLMA_70197 folding into n
   KLMA 70197 peptide → KLMA 70197 folding  (nucleus)

9788. KLMA_70197 Misfolding
   KLMA 70197 folding → KLMA 70197 misfolding  (nucleus)

9789. KLMA_70197 Misfolding
   KLMA 70197 misfolding → KLMA 70197 subunit  (nucleus)

9790. KLMA_70235 folding into n
   KLMA 70235 peptide → KLMA 70235 folding  (nucleus)

9791. KLMA_70235 Misfolding
   KLMA 70235 folding → KLMA 70235 misfolding  (nucleus)

9792. KLMA_70235 Misfolding
   KLMA 70235 misfolding → KLMA 70235 subunit  (nucleus)

9793. KLMA_70238 folding into n
   KLMA 70238 peptide → KLMA 70238 folding  (nucleus)

9794. KLMA_70238 Misfolding
   KLMA 70238 folding → KLMA 70238 misfolding  (nucleus)

9795. KLMA_70238 Misfolding
   KLMA 70238 misfolding → KLMA 70238 subunit  (nucleus)

9796. KLMA_70282 folding into n
   KLMA 70282 peptide → KLMA 70282 folding  (nucleus)

9797. KLMA_70282 Misfolding
   KLMA 70282 folding → KLMA 70282 misfolding  (nucleus)

9798. KLMA_70282 Misfolding
   KLMA 70282 misfolding → KLMA 70282 subunit  (nucleus)

9799. KLMA_70284 folding into n
   KLMA 70284 peptide → KLMA 70284 folding  (nucleus)

9800. KLMA_70284 Misfolding
   KLMA 70284 folding → KLMA 70284 misfolding  (nucleus)

9801. KLMA_70284 Misfolding
   KLMA 70284 misfolding → KLMA 70284 subunit  (nucleus)

9802. KLMA_70290 folding into n
   KLMA 70290 peptide → KLMA 70290 folding  (nucleus)

9803. KLMA_70290 Misfolding
   KLMA 70290 folding → KLMA 70290 misfolding  (nucleus)

9804. KLMA_70290 Misfolding
   KLMA 70290 misfolding → KLMA 70290 subunit  (nucleus)

9805. KLMA_70362 folding into n
   KLMA 70362 peptide → KLMA 70362 folding  (nucleus)

9806. KLMA_70362 Misfolding
   KLMA 70362 folding → KLMA 70362 misfolding  (nucleus)

9807. KLMA_70362 Misfolding
   KLMA 70362 misfolding → KLMA 70362 subunit  (nucleus)

9808. KLMA_70380 folding into n
   KLMA 70380 peptide → KLMA 70380 folding  (nucleus)

9809. KLMA_70380 Misfolding
   KLMA 70380 folding → KLMA 70380 misfolding  (nucleus)

9810. KLMA_70380 Misfolding
   KLMA 70380 misfolding → KLMA 70380 subunit  (nucleus)

9811. KLMA_70414 folding into n
   KLMA 70414 peptide → KLMA 70414 folding  (nucleus)

9812. KLMA_70414 Misfolding
   KLMA 70414 folding → KLMA 70414 misfolding  (nucleus)

9813. KLMA_70414 Misfolding
   KLMA 70414 misfolding → KLMA 70414 subunit  (nucleus)

9814. KLMA_70415 folding into n
   KLMA 70415 peptide → KLMA 70415 folding  (nucleus)